A KEGG organism pathway
Organism: Klebsiella sp. PCX (Prokaryotes > Bacteria > Enterobacteria > Klebsiella)
The steps and any description are KEGG's general ones. This genome's genes are matched to them by orthology.
Only part of this genome's gene assignments is listed here.

Genes
- wecA (GQR96_00675): UDP-GlcNAc:undecaprenyl-phosphate/decaprenyl-phosphate GlcNAc-1-phosphate transferase [K02851; EC 2.7.8.33, 2.7.8.35]
- rffM (GQR96_00730): UDP-N-acetyl-D-mannosaminouronate:lipid I N-acetyl-D-mannosaminouronosyltransferase [K02852; EC 2.4.1.180]
- wcaJ (GQR96_16460): undecaprenyl-phosphate glucose phosphotransferase [K03606; EC 2.7.8.31]
- pgaC (GQR96_01785): poly-beta-1,6-N-acetyl-D-glucosamine synthase [K11936; EC 2.4.1.-]
- pgaD (GQR96_01780): biofilm PGA synthesis protein PgaD [K11937]

Name of this pathway: Exopolysaccharide biosynthesis - Klebsiella sp. PCX
KEGG pathway klx00543
Class: Metabolism > Glycan biosynthesis and metabolism
